Reduced_model_CF_WT_P6_Bio142 (LewisLabUCSD/iCHO3K): ROS DETOXIFICATION
Organism: an organism or community that the file does not name
3 reactions and 2 genes.

1. hydrogen-peroxide:hydrogen-peroxide oxidoreductase EC:1.11.1.6 (CAT), EC 1.11.1.21
   2 hydrogen peroxide => 2 h2o + o2  (cytosol)
   Genes: Cat

2. catalase (CATm), EC 1.11.1.21, 1.11.1.6
   2 hydrogen peroxide => 2 h2o + o2  (mitochondrion)
   Genes: Cat

3. superoxide dismutase (SPODMm), EC 1.15.1.1
   2 H+ + 2 superoxide anion => o2 + hydrogen peroxide  (mitochondrion)
   Genes: Sod2

Genes: Cat, Sod2